One subsystem of Path2Models BMID000000140237, a genome-scale metabolic model of Campylobacter jejuni subsp. jejuni serotype HS:41 (strain ICDCCJ07001): 2 reactions and 1 gene.
The model assigns no subsystems; reactions are grouped by the KEGG pathway of their KEGG reaction, so a group may be only a fragment of its pathway. Arrows are two-way because the pipeline did not curate directions.

reaction | equation | compartment | EC | gene rule | PMID
R07859 | alpha-linolenate + 1-acylglycerophosphocholine ⇌ a 1,2-diacyl-sn-glycero-3-phosphocholine + H2O | intracellular | 3.1.1.4 | ICDCCJ_1283 | -
R07860 | 2-acylglycerophosphocholine + alpha-linolenate ⇌ a 1,2-diacyl-sn-glycero-3-phosphocholine + H2O | intracellular | 3.1.1.32 | ICDCCJ_1283 | -

Subsystem: alpha-Linolenic acid metabolism